Amino sugar and nucleotide sugar metabolism in Ruminococcus flavefaciens
Subsystem of 1265.0 (lanl/friendlyNets), a genome-scale metabolic model of Ruminococcus flavefaciens. It holds 17 reactions and 32 genes.
The model file names no subsystems; reactions are grouped by the subsystem or pathway that their identifiers have in BiGG, VMH, KEGG or MetaCyc, so a group may be only a fragment of its pathway.

1. CDPglucose 4,6-hydro-lyase (rxn01750_c0), EC 4.2.1.45
   CDP-glucose => CDP-4-dehydro-6-deoxy-D-glucose + H2O  (cytosol)
   Genes: MCM1237684.1 or MCM1231034.1

2. N-acetylmuramate 6-phosphate hydro-lyase (N-acetyl-D-glucosamine 6-phosphate forming) (rxn08044_c0), EC 4.2.1.126
   MurNAc 6-phosphate + H2O <=> D-Lactate + N-Acetyl-D-glucosamine 6-phosphate + H+  (cytosol)
   Genes: MCM1235636.1

3. N-Acetyl-D-glucosamine 6-phosphate 2-epimerase (rxn01506_c0), EC 5.1.3.9
   N-Acetyl-D-glucosamine 6-phosphate <=> N-Acetylmannosamine 6-phosphate  (cytosol)
   Genes: MCM1233621.1 or MCM1237147.1

4. UDP-N-acetylmuramate:NADP+ oxidoreductase (rxn02285_c0), EC 1.1.1.158, 1.3.1.98
   NADP + UDP-MurNAc <=> UDP-N-acetylglucosamine enolpyruvate + NADPH + H+  (cytosol)
   Genes: MCM1231640.1

5. chitobiose N-acetylglucosaminohydrolase (rxn00016_c0), EC 3.2.1.52
   Chitobiose + H2O => 2 N-Acetyl-D-glucosamine  (cytosol)
   Genes: MCM1235503.1 or MCM1230348.1 or MCM1232607.1 or MCM1237586.1 or MCM1233135.1

6. Acetyl-CoA:D-glucosamine-1-phosphate N-acetyltransferase (rxn03638_c0), EC 2.3.1.157
   D-Glucosamine1-phosphate + Acetyl-CoA => N-Acetyl-D-glucosamine1-phosphate + CoA + H+  (cytosol)
   Genes: MCM1230956.1

7. UTP:N-acetyl-alpha-D-glucosamine-1-phosphate uridylyltransferase (rxn00293_c0), EC 2.7.7.23
   UTP + N-Acetyl-D-glucosamine1-phosphate => PPi + UDP-N-acetylglucosamine  (cytosol)
   Genes: MCM1230956.1 or MCM1236231.1 or MCM1229964.1

8. UDP-N-acetyl-D-glucosamine 2-epimerase (rxn00292_c0), EC 3.2.1.183, 5.1.3.14
   H2O + UDP-N-acetylglucosamine => UDP + N-Acetyl-D-mannosamine  (cytosol)
   Genes: MCM1232444.1 or MCM1237687.1

9. N-Acetylneuraminate pyruvate-lyase (N-acetyl-D-mannosamine-forming) (rxn01322_c0), EC 2.7.1.59, 4.1.3.3, 4.2.1.66
   Neu5Ac <=> N-Acetyl-D-mannosamine + Pyruvate  (cytosol)
   Genes: MCM1233626.1

10. phosphoenolpyruvate:N-acetyl-D-mannosamine C-(1-carboxyvinyl)transferase (phosphate-hydrolysing, 2-carboxy-2-oxoethyl-forming) (rxn01316_c0), EC 2.5.1.56, 4.1.3.19
   H2O + Phosphoenolpyruvate + N-Acetyl-D-mannosamine => Phosphate + Neu5Ac  (cytosol)
   Genes: MCM1232437.1 or MCM1233271.1 or MCM1232445.1 or MCM1232137.1 or MCM1235254.1 or MCM1233359.1 or MCM1231536.1

11. CTP:N-acetylneuraminate cytidylyltransferase (rxn00827_c0), EC 2.7.7.43
   CTP + Neu5Ac => CMP-N-acetylneuraminate + PPi + H+  (cytosol)
   Genes: MCM1232440.1 or MCM1230444.1

12. ATP:N-acyl-D-mannosamine 6-phosphotransferase (rxn01951_c0), EC 2.7.1.60
   ATP + N-Acetyl-D-mannosamine => N-Acetylmannosamine 6-phosphate + ADP + H+  (cytosol)
   Genes: MCM1233619.1

13. UDP-N-acetyl-D-glucosamine 2-epimerase (rxn00297_c0), EC 5.1.3.14
   UDP-N-acetylglucosamine <=> UDP-N-acetyl-D-mannosamine  (cytosol)
   Genes: MCM1237687.1

14. Phosphoenolpyruvate:UDP-N-acetyl-D-glucosamine 1-carboxyvinyl-transferase (rxn00461_c0), EC 2.5.1.7
   UDP-N-acetylglucosamine + Phosphoenolpyruvate => Phosphate + UDP-N-acetylglucosamine enolpyruvate  (cytosol)
   Genes: MCM1228589.1 or MCM1229071.1

15. UDP-N-acetyl-D-glucosamine:NAD+ 6-oxidoreductase (rxn00298_c0), EC 1.1.1.136
   H2O + 2 NAD + UDP-N-acetylglucosamine <=> UDP-N-acetyl-D-glucosaminouronate + 2 NADH + 3 H+  (cytosol)
   Genes: MCM1234435.1

16. UDP-N-acetyl-D-glucosamine 4-epimerase (rxn00295_c0), EC 5.1.3.2, 5.1.3.7
   UDP-N-acetylglucosamine => UDP-N-acetyl-D-galactosamine  (cytosol)

17. D-Glucosamine 1-phosphate 1,6-phosphomutase (rxn01485_c0), EC 5.4.2.10
   D-Glucosamine1-phosphate <=> D-Glucosamine phosphate  (cytosol)
   Genes: MCM1228769.1 or MCM1229420.1

Genes: MCM1237684.1, MCM1231034.1, MCM1233626.1, MCM1232440.1, MCM1230444.1, MCM1232444.1, MCM1237687.1, MCM1235636.1, MCM1232437.1, MCM1233271.1, MCM1232445.1, MCM1232137.1, MCM1235254.1, MCM1233359.1, MCM1231536.1, MCM1233619.1, MCM1233621.1, MCM1237147.1, MCM1231640.1, MCM1228589.1, MCM1229071.1, MCM1235503.1, MCM1230348.1, MCM1232607.1, MCM1237586.1, MCM1233135.1, MCM1234435.1, MCM1230956.1, MCM1228769.1, MCM1229420.1, MCM1236231.1, MCM1229964.1